OtherAsp_10_50_loc (panAsp-GEM): Propanoate metabolism
Organism: Aspergillus
3 reactions and 3 genes.

1. (S)-lactaldehyde:NADP+ oxidoreductase, EC 1.1.1.283, 1.2.1.49
   NADP+ + (S)-Lactaldehyde ⇌ NADPH + H+ + Methylglyoxal  (cytoplasm)
   Genes: cluster_4985
   KEGG R02260
   Note: Included by getKEGGModelForOrganism (using HMMs)

2. (S)-lactaldehyde:NADP+ oxidoreductase, EC 1.1.1.283, 1.2.1.49
   NADP+ + (S)-Lactaldehyde ⇌ NADPH + H+ + Methylglyoxal  (cytoplasm)
   Genes: cluster_7797
   KEGG R02260
   Note: Included by getKEGGModelForOrganism (using HMMs)

3. enzyme N6-(dihydrolipoyl)lysine:NAD+ oxidoreductase, EC 1.8.1.4
   NAD+ + Enzyme N6-(dihydrolipoyl)lysine ⇌ NADH + H+ + Enzyme N6-(lipoyl)lysine  (mitochondrion)
   Genes: cluster_8393
   Rhea 15048; KEGG R07618
   Note: Included by getKEGGModelForOrganism (using HMMs)

Genes: cluster_4985, cluster_7797, cluster_8393